Energy Metabolism in Thermotoga maritima MSB8
Subsystem of iLJ478 (SBRG/bigg_models_data), a genome-scale metabolic model of Thermotoga maritima MSB8. It holds 12 reactions and 29 genes.

1. H+-exporting ATPase, EC 3.6.3.6
   ATP [cytosol] + H+ [cytosol] + H2O [cytosol] => ADP [cytosol] + Phosphate [cytosol] + 2 H+ [extracellular space]
   Genes: TM_1612 and TM_1616 and TM_1609 and TM_1610 and TM_1615 and TM_1614 and TM_1611 and TM_1613

2. ATP synthase (10 protons for three ATP)
   3 ADP [cytosol] + 3 Phosphate [cytosol] + 10 H+ [extracellular space] => 3 ATP [cytosol] + 7 H+ [cytosol] + 3 H2O [cytosol]
   Genes: TM_1612 and TM_1616 and TM_1609 and TM_1610 and TM_1615 and TM_1614 and TM_1611 and TM_1613

3. ATP synthase (four protons for one ATP)
   ADP [cytosol] + Phosphate [cytosol] + 4 H+ [extracellular space] => ATP [cytosol] + 3 H+ [cytosol] + H2O [cytosol]
   Genes: TM_1612 and TM_1616 and TM_1609 and TM_1610 and TM_1615 and TM_1614 and TM_1611 and TM_1613

4. deoxyribose-phosphate aldolase reversible
   2-Deoxy-D-ribose 5-phosphate <=> Acetaldehyde + Glyceraldehyde 3-phosphate  (cytosol)
   Genes: TM_1559

5. quinon:iron(III) oxidoreductase
   Ubiquinol [cytosol] + 2 Fe3+ [extracellular space] => Ubiquinone [cytosol] + 2 Fe2+ [extracellular space] + 2 H+ [extracellular space]

6. Ferredoxin NADH linked hydrogenase
   ferredoxin (reduced form 4:2) + 3 H+ + NADH => ferredoxin (oxidized form 4:2) + 2 H2 + NAD+  (cytosol)
   Genes: TM_1426 and TM_1425 and TM_1424

7. NADH dehydrogenase
   3 H+ [cytosol] + NADH [cytosol] + Ubiquinone [cytosol] => NAD+ [cytosol] + Ubiquinol [cytosol] + 2 H+ [extracellular space]
   Genes: TM_1216 or TM_1215 or TM_0201 or TM_1213 or (TM_1105 or TM_1212) or TM_1214 or TM_1211 or (TM_0228 or TM_0010) or TM_0012

8. NADPH:flavin oxidoreductase, EC 4.2.1.12
   6-Phospho-D-gluconate => 2-Dehydro-3-deoxy-D-gluconate 6-phosphate + H2O  (cytosol)
   Genes: TM_0428

9. inorganic diphosphatase, EC 3.6.1.1
   H2O + Diphosphate => H+ + 2 Phosphate  (cytosol)
   Genes: TM_0587 or TM_0913

10. succinate dehydrogenase cytochrome b
   FADH2 + Ubiquinone <=> FAD + Ubiquinol  (cytosol)
   Genes: TM_0427 or TM_0428

11. sulfide dehydrogenase, EC 1.8.1.18
   H+ + NADPH + Sulfur => Hydrogen sulfide + NADP+  (cytosol)

12. thioredoxin reductase (NADPH), EC 1.6.4.5, 1.8.1.9
   H+ + NADPH + Oxidized thioredoxin => NADP+ + Reduced thioredoxin  (cytosol)
   Genes: TM_0134 or TM_0869

Genes: TM_1612, TM_1616, TM_1609, TM_1610, TM_1615, TM_1614, TM_1611, TM_1613, TM_1559, TM_1426, TM_1425, TM_1424, TM_1216, TM_1215, TM_0201, TM_1213, TM_1105, TM_1212, TM_1214, TM_1211, TM_0228, TM_0010, TM_0012, TM_0428, TM_0587, TM_0913, TM_0427, TM_0134, TM_0869